Pathway: Metabolic pathways - Borrelia finlandensis (part 1 of 2)
KEGG pathway bff01100
Organism: Borrelia finlandensis (Prokaryotes > Bacteria > Spirochaetota > Borreliella)
Genes are placed on KEGG's reference pathway by orthology. The organism may not use every step.
Class: Pathway map

Glycolysis, core module involving three-carbon compounds (module M00002, complete in this genome):
Step 1: Glycerone phosphate <=> D-Glyceraldehyde 3-phosphate. D-Glyceraldehyde 3-phosphate <=> Glycerone phosphate (R01015, EC 5.3.1.1). Catalysed by triosephosphate isomerase (TIM): tpiA (QIA19_00805).
Step 2: D-Glyceraldehyde 3-phosphate <=> 3-Phospho-D-glyceroyl phosphate. D-Glyceraldehyde 3-phosphate + Orthophosphate + NAD+ <=> 3-Phospho-D-glyceroyl phosphate + NADH + H+ (R01061, EC 1.2.1.12). Catalysed by glyceraldehyde 3-phosphate dehydrogenase (phosphorylating): gap (QIA19_00815).
Step 3: 3-Phospho-D-glyceroyl phosphate <=> 3-Phospho-D-glycerate. ATP + 3-Phospho-D-glycerate <=> ADP + 3-Phospho-D-glyceroyl phosphate (R01512, EC 2.7.2.3). Catalysed by phosphoglycerate kinase: QIA19_00810.
Step 4: 3-Phospho-D-glycerate <=> 2-Phospho-D-glycerate. 2-Phospho-D-glycerate <=> 3-Phospho-D-glycerate (R01518, EC 5.4.2.11). Catalysed by 2,3-bisphosphoglycerate-dependent phosphoglycerate mutase: gpmA (QIA19_03850).
Step 5: 2-Phospho-D-glycerate <=> Phosphoenolpyruvate. 2-Phospho-D-glycerate <=> Phosphoenolpyruvate + H2O (R00658, EC 4.2.1.11). Catalysed by enolase 1/2/3: eno (QIA19_02190).
Step 6: Phosphoenolpyruvate <=> Pyruvate. ATP + Pyruvate <=> ADP + Phosphoenolpyruvate (R00200, EC 2.7.1.40). Catalysed by pyruvate kinase: pyk (QIA19_02245).

Pyrimidine ribonucleotide biosynthesis, UMP => UDP/UTP,CDP/CTP (module M00052, complete in this genome):
Step 1: UMP <=> UDP. ATP + UMP <=> ADP + UDP (R00158, EC 2.7.4.22). Catalysed by uridylate kinase: pyrH (QIA19_03380).
Step 2: UDP <=> UTP. ATP + UDP <=> ADP + UTP (R00156, EC 2.7.4.6). Catalysed by nucleoside-diphosphate kinase: QIA19_02655.
Step 3: UTP <=> CTP. ATP + UTP + Ammonia <=> ADP + Orthophosphate + CTP (R00571, EC 6.3.4.2). Catalysed by CTP synthase: pyrG (QIA19_03400). Alternatively: ATP + UTP + L-Glutamine + H2O <=> ADP + Orthophosphate + CTP + L-Glutamate (R00573, EC 6.3.4.2). Catalysed by CTP synthase: pyrG.
Step 4: CTP <=> CDP. ATP + CDP <=> ADP + CTP (R00570, EC 2.7.4.6). Catalysed by nucleoside-diphosphate kinase: QIA19_02655.

Pentose phosphate pathway, oxidative phase, glucose-6P => ribulose-5P (module M00006, complete in this genome):
Step 1: beta-D-Glucose 6-phosphate <=> D-Glucono-1,5-lactone 6-phosphate. beta-D-Glucose 6-phosphate + NADP+ <=> D-Glucono-1,5-lactone 6-phosphate + NADPH + H+ (R02736, EC 1.1.1.363, 1.1.1.49). Catalysed by glucose-6-phosphate 1-dehydrogenase: zwf (QIA19_03740). Alternatively: beta-D-Glucose 6-phosphate + NAD+ <=> D-Glucono-1,5-lactone 6-phosphate + NADH + H+ (R10907, EC 1.1.1.363). Catalysed by glucose-6-phosphate 1-dehydrogenase: zwf.
Step 2: D-Glucono-1,5-lactone 6-phosphate <=> 6-Phospho-D-gluconate. D-Glucono-1,5-lactone 6-phosphate + H2O <=> 6-Phospho-D-gluconate (R02035, EC 3.1.1.31). Catalysed by 6-phosphogluconolactonase: QIA19_01635.
Step 3: 6-Phospho-D-gluconate <=> D-Ribulose 5-phosphate. 6-Phospho-D-gluconate + NADP+ <=> D-Ribulose 5-phosphate + CO2 + NADPH + H+ (R01528, EC 1.1.1.44). Catalysed by 6-phosphogluconate dehydrogenase: gnd (QIA19_03325). Alternatively: 6-Phospho-D-gluconate + NAD+ <=> D-Ribulose 5-phosphate + CO2 + NADH + H+ (R10221, EC 1.1.1.343). Catalysed by 6-phosphogluconate dehydrogenase: gnd.

Coenzyme A biosynthesis, pantothenate => CoA (module M00120, complete in this genome):
Step 1: Pantothenate <=> D-4'-Phosphopantothenate. ATP + Pantothenate <=> ADP + D-4'-Phosphopantothenate (R03018, EC 2.7.1.33). Catalysed by type III pantothenate kinase: QIA19_03150.
Step 2: D-4'-Phosphopantothenate <=> (R)-4'-Phosphopantothenoyl-L-cysteine. CTP + D-4'-Phosphopantothenate + L-Cysteine <=> CMP + Diphosphate + (R)-4'-Phosphopantothenoyl-L-cysteine (R04231, EC 6.3.2.5). Catalysed by phosphopantothenoylcysteine decarboxylase / phosphopantothenate---cysteine ligase: coaBC (QIA19_04635).
Step 3: (R)-4'-Phosphopantothenoyl-L-cysteine <=> Pantetheine 4'-phosphate. (R)-4'-Phosphopantothenoyl-L-cysteine <=> Pantetheine 4'-phosphate + CO2 (R03269, EC 4.1.1.36). Catalysed by phosphopantothenoylcysteine decarboxylase / phosphopantothenate---cysteine ligase: coaBC.
Step 4: Pantetheine 4'-phosphate <=> Dephospho-CoA. ATP + Pantetheine 4'-phosphate <=> Diphosphate + Dephospho-CoA (R03035, EC 2.7.7.3). Catalysed by pantetheine-phosphate adenylyltransferase: coaD (QIA19_04065).
Step 5: Dephospho-CoA <=> CoA. ATP + Dephospho-CoA <=> ADP + CoA (R00130, EC 2.7.1.24). Catalysed by dephospho-CoA kinase: coaE (QIA19_03255).

Phosphate acetyltransferase-acetate kinase pathway, acetyl-CoA => acetate (module M00579, complete in this genome):
Step 1: Acetyl-CoA <=> Acetyl phosphate. Acetyl-CoA + Orthophosphate <=> CoA + Acetyl phosphate (R00230, EC 2.3.1.8). Catalysed by phosphate acetyltransferase: pta (QIA19_03470).
Step 2: Acetyl phosphate <=> Acetate. ATP + Acetate <=> ADP + Acetyl phosphate (R00315, EC 2.7.2.1). Catalysed by acetate kinase: QIA19_03660.

Glycolysis (Embden-Meyerhof pathway), glucose => pyruvate (module M00001, partly present):
Step 1: alpha-D-Glucose <=> alpha-D-Glucose 6-phosphate. Reaction R01786 or R02189 or R09085. No gene is listed for this step.
Step 2: alpha-D-Glucose 6-phosphate <=> D-Fructose 6-phosphate (R13199, EC 5.3.1.9). Catalysed by glucose-6-phosphate isomerase: QIA19_04215.
Step 3: D-Fructose 6-phosphate <=> D-Fructose 1,6-bisphosphate. ATP + D-Fructose 6-phosphate <=> ADP + D-Fructose 1,6-bisphosphate (R00756, EC 2.7.1.11). Catalysed by 6-phosphofructokinase 1: QIA19_04200.
Step 4: D-Fructose 1,6-bisphosphate <=> Glycerone phosphate + D-Glyceraldehyde 3-phosphate (R01068, EC 4.1.2.13). Catalysed by fructose-bisphosphate aldolase, class II: fbaA (QIA19_02770).
Step 5: Glycerone phosphate <=> D-Glyceraldehyde 3-phosphate. Reaction R01015 (tpiA), as in step 1 of module M00002.
Step 6: D-Glyceraldehyde 3-phosphate <=> 3-Phospho-D-glyceroyl phosphate. Reaction R01061 (gap), as in step 2 of module M00002.
Step 7: 3-Phospho-D-glyceroyl phosphate <=> 3-Phospho-D-glycerate. Reaction R01512 (QIA19_00810), as in step 3 of module M00002.
Step 8: 3-Phospho-D-glycerate <=> 2-Phospho-D-glycerate. Reaction R01518 (gpmA), as in step 4 of module M00002.
Step 9: 2-Phospho-D-glycerate <=> Phosphoenolpyruvate. Reaction R00658 (eno), as in step 5 of module M00002.
Step 10: Phosphoenolpyruvate <=> Pyruvate. Reaction R00200 (pyk), as in step 6 of module M00002.

Pentose phosphate pathway (Pentose phosphate cycle) (module M00004, partly present):
Step 1: beta-D-Glucose 6-phosphate <=> D-Glucono-1,5-lactone 6-phosphate. Reaction R02736 (zwf), as in step 1 of module M00006. Alternatively: Reaction R10907 (zwf), as in step 1 of module M00006.
Step 2: D-Glucono-1,5-lactone 6-phosphate <=> 6-Phospho-D-gluconate. Reaction R02035 (QIA19_01635), as in step 2 of module M00006.
Step 3: 6-Phospho-D-gluconate <=> D-Ribulose 5-phosphate. Reaction R01528 (gnd), as in step 3 of module M00006. Alternatively: Reaction R10221 (gnd), as in step 3 of module M00006.
Step 4: D-Ribulose 5-phosphate <=> D-Xylulose 5-phosphate. Reaction R01529. No gene is listed for this step.
Step 5: From the product of step 3: D-Ribulose 5-phosphate <=> D-Ribose 5-phosphate. D-Ribose 5-phosphate <=> D-Ribulose 5-phosphate (R01056, EC 5.3.1.6). Catalysed by ribose 5-phosphate isomerase A: rpiA (QIA19_03845).
Step 6: D-Ribose 5-phosphate + D-Xylulose 5-phosphate <=> Sedoheptulose 7-phosphate + D-Glyceraldehyde 3-phosphate. Reaction R01641. No gene is listed for this step.
Step 7: Sedoheptulose 7-phosphate + D-Glyceraldehyde 3-phosphate <=> D-Erythrose 4-phosphate + D-Fructose 6-phosphate. Reaction R08575. No gene is listed for this step.
Step 8: D-Erythrose 4-phosphate + D-Xylulose 5-phosphate <=> D-Fructose 6-phosphate + D-Glyceraldehyde 3-phosphate. Reaction R01067. No gene is listed for this step.
Step 9: D-Fructose 6-phosphate <=> alpha-D-Glucose 6-phosphate. Reaction R13199 (QIA19_04215), as in step 2 of module M00001.
Step 10: alpha-D-Glucose 6-phosphate <=> beta-D-Glucose 6-phosphate (R02739, EC 5.3.1.9). Catalysed by glucose-6-phosphate isomerase: QIA19_04215.

C5 isoprenoid biosynthesis, mevalonate pathway (module M00095, partly present):
Step 1: Acetyl-CoA <=> Acetoacetyl-CoA. 2 Acetyl-CoA <=> CoA + Acetoacetyl-CoA (R00238, EC 2.3.1.9). Catalysed by acetyl-CoA C-acetyltransferase: QIA19_01070.
Step 2: Acetoacetyl-CoA + Acetyl-CoA <=> (S)-3-Hydroxy-3-methylglutaryl-CoA. (S)-3-Hydroxy-3-methylglutaryl-CoA + CoA <=> Acetyl-CoA + H2O + Acetoacetyl-CoA (R01978, EC 2.3.3.10). Catalysed by hydroxymethylglutaryl-CoA synthase: QIA19_03975.
Step 3: (S)-3-Hydroxy-3-methylglutaryl-CoA <=> (R)-Mevalonate. Reaction R02082. No gene is listed for this step.
Step 4: (R)-Mevalonate <=> (R)-5-Phosphomevalonate. ATP + (R)-Mevalonate <=> ADP + (R)-5-Phosphomevalonate (R02245, EC 2.7.1.36). Catalysed by mevalonate kinase: mvk (QIA19_04000).
Step 5: (R)-5-Phosphomevalonate <=> (R)-5-Diphosphomevalonate. ATP + (R)-5-Phosphomevalonate <=> ADP + (R)-5-Diphosphomevalonate (R03245, EC 2.7.4.2). Catalysed by phosphomevalonate kinase: QIA19_03995.
Step 6: (R)-5-Diphosphomevalonate <=> Isopentenyl diphosphate. ATP + (R)-5-Diphosphomevalonate <=> ADP + Orthophosphate + Isopentenyl diphosphate + CO2 (R01121, EC 4.1.1.33). Catalysed by diphosphomevalonate decarboxylase: mvaD (QIA19_03990).
Step 7: Isopentenyl diphosphate <=> Dimethylallyl diphosphate (R01123, EC 5.3.3.2). Catalysed by isopentenyl-diphosphate Delta-isomerase: fni (QIA19_03980).

Guanine ribonucleotide biosynthesis, IMP => GDP,GTP (module M00050, partly present):
Step 1: IMP <=> Xanthosine 5'-phosphate. IMP + NAD+ + H2O <=> Xanthosine 5'-phosphate + NADH + H+ (R01130, EC 1.1.1.205). Catalysed by IMP dehydrogenase: guaB (QIA19_00080).
Step 2: Xanthosine 5'-phosphate <=> GMP. ATP + Xanthosine 5'-phosphate + Ammonia <=> AMP + Diphosphate + GMP (R01230, EC 6.3.5.2). Catalysed by GMP synthase (glutamine-hydrolysing): guaA (QIA19_00085). Alternatively: ATP + Xanthosine 5'-phosphate + L-Glutamine + H2O <=> AMP + Diphosphate + GMP + L-Glutamate (R01231, EC 6.3.5.2). Catalysed by GMP synthase (glutamine-hydrolysing): guaA.
Step 3: GMP <=> GDP. Reaction R00332. No gene is listed for this step.
Step 4: GDP <=> GTP. ATP + GDP <=> ADP + GTP (R00330, EC 2.7.4.6). Catalysed by nucleoside-diphosphate kinase: QIA19_02655.

Deoxyribonucleotide biosynthesis, ADP/GDP/CDP/UDP => dATP/dGTP/dCTP/dUTP (module M00053, partly present):
Step 1: ADP <=> dADP. Reaction R02017. No gene is listed for this step.
Step 2: dADP <=> dATP. ATP + dADP <=> ADP + dATP (R01137, EC 2.7.4.6). Catalysed by nucleoside-diphosphate kinase: QIA19_02655.
Step 3: New starting compound: GDP <=> dGDP. Reaction R02019. No gene is listed for this step.
Step 4: dGDP <=> dGTP. ATP + dGDP <=> ADP + dGTP (R01857, EC 2.7.4.6). Catalysed by nucleoside-diphosphate kinase: QIA19_02655.
Step 5: New starting compound: CDP <=> dCDP. Reaction R02024. No gene is listed for this step.
Step 6: dCDP <=> dCTP. ATP + dCDP <=> ADP + dCTP (R02326, EC 2.7.4.6). Catalysed by nucleoside-diphosphate kinase: QIA19_02655.
Step 7: New starting compound: UDP <=> dUDP. Reaction R02018. No gene is listed for this step.
Step 8: dUDP <=> dUTP. ATP + dUDP <=> ADP + dUTP (R02331, EC 2.7.4.6). Catalysed by nucleoside-diphosphate kinase: QIA19_02655.

Pyrimidine deoxyribonucleotide biosynthesis, UDP => dTTP (module M00938, partly present):
Step 1: UDP <=> dUDP. Reaction R02018. No gene is listed for this step.
Step 2: dUDP <=> dUTP. Reaction R02331 (QIA19_02655), as in step 8 of module M00053.
Step 3: dUTP <=> dUMP. Reaction R02100. No gene is listed for this step.
Step 4: dUMP <=> dTMP. 5,10-Methylenetetrahydrofolate + dUMP + NADPH + H+ <=> Tetrahydrofolate + dTMP + NADP+ (R06613, EC 2.1.1.148). Catalysed by thymidylate synthase (FAD): thyX (QIA19_00535).
Step 5: dTMP <=> dTDP. ATP + dTMP <=> ADP + dTDP (R02094, EC 2.7.4.9). Catalysed by dTMP kinase: tmk (QIA19_04540).
Step 6: dTDP <=> dTTP. ATP + dTDP <=> ADP + dTTP (R02093, EC 2.7.4.6). Catalysed by nucleoside-diphosphate kinase: QIA19_02655.

C1-unit interconversion, prokaryotes (module M00140, partly present):
Step 1: Tetrahydrofolate <=> 5,10-Methylenetetrahydrofolate. 5,10-Methylenetetrahydrofolate + Glycine + H2O <=> Tetrahydrofolate + L-Serine (R00945, EC 2.1.2.1). Catalysed by glycine hydroxymethyltransferase: glyA (QIA19_03530).
Step 2: 5,10-Methylenetetrahydrofolate <=> 5,10-Methenyltetrahydrofolate. 5,10-Methylenetetrahydrofolate + NADP+ <=> 5,10-Methenyltetrahydrofolate + NADPH (R01220, EC 1.5.1.5). Catalysed by methylenetetrahydrofolate dehydrogenase (NADP+) / methenyltetrahydrofolate cyclohydrolase: QIA19_00665.
Step 3: 5,10-Methenyltetrahydrofolate <=> 10-Formyltetrahydrofolate. 5,10-Methenyltetrahydrofolate + H2O <=> 10-Formyltetrahydrofolate + H+ (R01655, EC 3.5.4.9). Catalysed by methylenetetrahydrofolate dehydrogenase (NADP+) / methenyltetrahydrofolate cyclohydrolase: QIA19_00665.
Step 4: 10-Formyltetrahydrofolate <=> Tetrahydrofolate. Reaction R00943. No gene is listed for this step.

Cysteine biosynthesis, methionine => cysteine (module M00609, partly present):
Step 1: L-Methionine <=> S-Adenosyl-L-methionine. Orthophosphate + Diphosphate + S-Adenosyl-L-methionine <=> ATP + L-Methionine + H2O (R00177, EC 2.5.1.6). Catalysed by S-adenosylmethionine synthetase: metK (QIA19_02375).
Step 2: S-Adenosyl-L-methionine <=> S-Adenosyl-L-homocysteine. Reaction R10404. No gene is listed for this step.
Step 3: S-Adenosyl-L-homocysteine <=> S-Ribosyl-L-homocysteine. S-Adenosyl-L-homocysteine + H2O <=> S-Ribosyl-L-homocysteine + Adenine (R00194, EC 3.2.2.9). Catalysed by adenosylhomocysteine nucleosidase: QIA19_02370, QIA19_03465, QIA19_04830.
Step 4: S-Ribosyl-L-homocysteine <=> L-Homocysteine. S-Ribosyl-L-homocysteine <=> (S)-4,5-Dihydroxypentane-2,3-dione + L-Homocysteine (R01291, EC 4.4.1.21). Catalysed by S-ribosylhomocysteine lyase: QIA19_02380.
Step 5: L-Homocysteine <=> L-Cystathionine. Reaction R10305. No gene is listed for this step.
Step 6: L-Cystathionine <=> L-Cysteine. Reaction R01001. No gene is listed for this step.

Adenine ribonucleotide biosynthesis, IMP => ADP,ATP (module M00049, partly present):
Step 1: IMP <=> N6-(1,2-Dicarboxyethyl)-AMP. Reaction R01135. No gene is listed for this step.
Step 2: N6-(1,2-Dicarboxyethyl)-AMP <=> AMP. Reaction R01083. No gene is listed for this step.
Step 3: AMP <=> ADP. ATP + AMP <=> 2 ADP (R00127, EC 2.7.4.3). Catalysed by adenylate kinase: QIA19_02585.
Step 4: ADP <=> ATP. ATP + NDP <=> ADP + Nucleoside triphosphate (R00331, EC 2.7.4.6). Catalysed by nucleoside-diphosphate kinase: QIA19_02655.

GDP-Man biosynthesis, Fru-6P => GDP-Man (module M01000, partly present):
Step 1: D-Fructose 6-phosphate <=> D-Mannose 6-phosphate. D-Mannose 6-phosphate <=> D-Fructose 6-phosphate (R00772, EC 5.3.1.8). Catalysed by mannose-6-phosphate isomerase: manA (QIA19_02540).
Step 2: D-Mannose 6-phosphate <=> D-Mannose 1-phosphate (R01818, EC 5.4.2.8). Catalysed by phosphomannomutase: QIA19_04745.
Step 3: D-Mannose 1-phosphate <=> GDP-mannose. Reaction R00885. No gene is listed for this step.

Further reactions:
  3-Oxohexanoyl-CoA <=> Butanoyl-CoA + Acetyl-CoA. Acetyl-CoA + Butanoyl-CoA <=> CoA + 3-Oxohexanoyl-CoA (R01177, EC 2.3.1.9). Catalysed by acetyl-CoA C-acetyltransferase: QIA19_01070.
  D-Erythrose 4-phosphate + Glycerone phosphate <=> Sedoheptulose 1,7-bisphosphate. Sedoheptulose 1,7-bisphosphate <=> Glycerone phosphate + D-Erythrose 4-phosphate (R01829, EC 4.1.2.13). Catalysed by fructose-bisphosphate aldolase, class II: fbaA.
  5'-Methylthioadenosine <=> 5-Methylthio-D-ribose. 5'-Methylthioadenosine + H2O <=> Adenine + 5-Methylthio-D-ribose (R01401, EC 3.2.2.9). Catalysed by adenosylhomocysteine nucleosidase: QIA19_02370, QIA19_03465, QIA19_04830.
  5'-Methylthioadenosine <=> S-Methyl-5-thio-D-ribose 1-phosphate. 5'-Methylthioadenosine + Orthophosphate <=> Adenine + S-Methyl-5-thio-D-ribose 1-phosphate (R01402, EC 2.4.2.28). Catalysed by purine-nucleoside/S-methyl-5'-thioadenosine phosphorylase / adenosine deaminase: pgeF (QIA19_02875).
  L-Glutamate <=> L-Glutamyl-tRNA(Glu). tRNA(Glu) + L-Glutamate + ATP <=> L-Glutamyl-tRNA(Glu) + Diphosphate + AMP (R05578, EC 6.1.1.17). Catalysed by glutamyl-tRNA synthetase: gltX (QIA19_02355).
  2-Phosphoglycolate <=> Glycolate. 2-Phosphoglycolate + H2O <=> Glycolate + Orthophosphate (R01334, EC 3.1.3.18). Catalysed by phosphoglycolate phosphatase: QIA19_03940.
  Guanosine <=> alpha-D-Ribose 1-phosphate. Guanosine + Orthophosphate <=> Guanine + alpha-D-Ribose 1-phosphate (R02147, EC 2.4.2.1). Catalysed by purine-nucleoside/S-methyl-5'-thioadenosine phosphorylase / adenosine deaminase: pgeF.
  Nicotinate D-ribonucleotide <=> Deamino-NAD+. ATP + Nicotinate D-ribonucleotide <=> Diphosphate + Deamino-NAD+ (R03005, EC 2.7.7.18). Catalysed by nicotinate-nucleotide adenylyltransferase: nadD (QIA19_04480).
  Deamino-NAD+ <=> NAD+. ATP + Deamino-NAD+ + L-Glutamine + H2O <=> AMP + Diphosphate + NAD+ + L-Glutamate (R00257, EC 6.3.5.1). Catalysed by NAD+ synthase (glutamine-hydrolysing): nadE (QIA19_03130).
  Anthraniloyl-CoA <=> 2-Methylquinolin-4-ol. Anthraniloyl-CoA + 2 Malonyl-CoA <=> 2-Methylquinolin-4-ol + 3 CO2 + 3 CoA (R12049, EC 2.3.1.-). Catalysed by acyl carrier protein: acpP (QIA19_04075).
  D-Glucose 1-phosphate <=> UDP-glucose. UTP + D-Glucose 1-phosphate <=> Diphosphate + UDP-glucose (R00289, EC 2.7.7.9). Catalysed by UTP--glucose-1-phosphate uridylyltransferase: QIA19_00550, QIA19_01555.
  Adenosine <=> Inosine. Adenosine + H2O <=> Inosine + Ammonia (R01560, EC 3.5.4.4). Catalysed by purine-nucleoside/S-methyl-5'-thioadenosine phosphorylase / adenosine deaminase: pgeF.
  Inosine <=> Hypoxanthine. Inosine + Orthophosphate <=> Hypoxanthine + alpha-D-Ribose 1-phosphate (R01863, EC 2.4.2.1). Catalysed by purine-nucleoside/S-methyl-5'-thioadenosine phosphorylase / adenosine deaminase: pgeF.
  Thiamin monophosphate <=> Thiamine. Thiamin monophosphate + H2O <=> Thiamine + Orthophosphate (R02135, EC 3.1.3.100). Catalysed by ribosome biogenesis GTPase / thiamine phosphate phosphatase: rsgA (QIA19_01020).
  UDP-N-acetyl-alpha-D-glucosamine <=> UDP-N-acetyl-3-(1-carboxyvinyl)-D-glucosamine. Phosphoenolpyruvate + UDP-N-acetyl-alpha-D-glucosamine <=> UDP-N-acetyl-3-(1-carboxyvinyl)-D-glucosamine + Orthophosphate (R00660, EC 2.5.1.7). Catalysed by UDP-N-acetylglucosamine 1-carboxyvinyltransferase: murA (QIA19_02900).
  UDP-N-acetyl-3-(1-carboxyvinyl)-D-glucosamine <=> UDP-N-acetylmuramate. UDP-N-acetylmuramate + NAD+ <=> UDP-N-acetyl-3-(1-carboxyvinyl)-D-glucosamine + NADH + H+ (R03191, EC 1.3.1.98). Catalysed by UDP-N-acetylmuramate dehydrogenase: murB (QIA19_03515).
  UDP-N-acetyl-3-(1-carboxyvinyl)-D-glucosamine <=> UDP-N-acetylmuramate. UDP-N-acetylmuramate + NADP+ <=> UDP-N-acetyl-3-(1-carboxyvinyl)-D-glucosamine + NADPH + H+ (R03192, EC 1.3.1.98). Catalysed by UDP-N-acetylmuramate dehydrogenase: murB.
  Carbamoyl phosphate <=> L-Citrulline. Carbamoyl phosphate + L-Ornithine <=> Orthophosphate + L-Citrulline (R01398, EC 2.1.3.3). Catalysed by ornithine carbamoyltransferase: argF (QIA19_04785).
  1D-myo-Inositol 3-phosphate <=> myo-Inositol. 1D-myo-Inositol 3-phosphate + H2O <=> myo-Inositol + Orthophosphate (R01187, EC 3.1.3.25). Catalysed by myo-inositol-1(or 4)-monophosphatase: QIA19_03135.
  sn-Glycerol 3-phosphate <=> 1-Acyl-sn-glycerol 3-phosphate. sn-Glycerol 3-phosphate + Acyl-CoA <=> 1-Acyl-sn-glycerol 3-phosphate + CoA (R00851, EC 2.3.1.15). Catalysed by glycerol-3-phosphate O-acyltransferase: QIA19_02145.
  1-Acyl-sn-glycerol 3-phosphate <=> Phosphatidate. Phosphatidate + CoA <=> 1-Acyl-sn-glycerol 3-phosphate + Acyl-CoA (R02241, EC 2.3.1.51). Catalysed by 1-acyl-sn-glycerol-3-phosphate acyltransferase: QIA19_00720.
  Phosphatidate <=> CDP-diacylglycerol. CTP + Phosphatidate <=> Diphosphate + CDP-diacylglycerol (R01799, EC 2.7.7.41). Catalysed by phosphatidate cytidylyltransferase: QIA19_01120.
  Starch <=> D-Glucose 1-phosphate. Starch + Orthophosphate <=> Amylose + D-Glucose 1-phosphate (R02111, EC 2.4.1.1). Catalysed by 4-alpha-glucanotransferase: malQ (QIA19_01340).
  UDP-glucuronate <=> UDP-D-galacturonate (R01385, EC 5.1.3.6). Catalysed by UDP-glucuronate 4-epimerase: QIA19_02775.
  Hexadecanoic acid <=> Palmitoyl-CoA. ATP + Hexadecanoic acid + CoA <=> AMP + Palmitoyl-CoA + Diphosphate (R01280, EC 6.2.1.3). Catalysed by long-chain-fatty-acid---CoA ligase: QIA19_01210, QIA19_03490.
  D-Ribose 5-phosphate <=> 5-Phospho-alpha-D-ribose 1-diphosphate. ATP + D-Ribose 5-phosphate <=> AMP + 5-Phospho-alpha-D-ribose 1-diphosphate (R01049, EC 2.7.6.1). Catalysed by ribose-phosphate pyrophosphokinase: QIA19_03240.
  CoA <=> Acyl-carrier protein. CoA + Apo-[acyl-carrier protein] <=> Adenosine 3',5'-bisphosphate + Acyl-carrier protein (R01625, EC 2.7.8.7). Catalysed by holo-[acyl-carrier protein] synthase: acpS (QIA19_00585).
  Propanoyl-CoA <=> Propanoyl phosphate. Propanoyl-CoA + Orthophosphate <=> Propanoyl phosphate + CoA (R00921, EC 2.3.1.8). Catalysed by phosphate acetyltransferase: pta.
  L-Glutamate <=> D-Glutamate (R00260, EC 5.1.1.3). Catalysed by glutamate racemase: murI (QIA19_01025).
  Pyridoxine <=> Pyridoxine phosphate. ATP + Pyridoxine <=> ADP + Pyridoxine phosphate (R01909, EC 2.7.1.35). Catalysed by pyridoxine kinase: QIA19_04405.
  alpha-D-Ribose 1,2-cyclic phosphate 5-phosphate <=> D-Ribose 1,5-bisphosphate. alpha-D-Ribose 1,2-cyclic phosphate 5-phosphate + H2O <=> D-Ribose 1,5-bisphosphate (R10205, EC 3.1.4.55). Catalysed by phosphoribosyl 1,2-cyclic phosphate phosphodiesterase: QIA19_03175.
  Acetyl phosphate <=> Acetate. Acetyl phosphate + H2O <=> Acetate + Orthophosphate (R00317, EC 3.6.1.7). Catalysed by acylphosphatase: QIA19_00005.
